Cysteine Metabolism in an organism or community that the file does not name
Subsystem of iCTH775 (maranasgroup/iCTH669), a genome-scale metabolic model of an organism or community that the file does not name. It holds 13 reactions and 17 genes.
The model file names no subsystems; reactions are grouped by the subsystem or pathway that their identifiers have in BiGG, VMH, KEGG or MetaCyc, so a group may be only a fragment of its pathway.

- APS_c + ATP_c => ADP_c + H plus c + 3 phosphoadenylylsulfate c in the cytosol. Adenylyl-sulfate kinase (EC 2.7.1.25), encoded by CLO1313_RS00635_CDS_1 [CLO1313_RS00635].
- H plus c + Mercaptopyruvate_c + NADH_c => 3 Mercaptolactate c + NAD_c in the cytosol. 3-Mercaptolactate:NAD+ oxidoreductase irreversible (EC 1.1.1.27), encoded by CLO1313_RS05890_CDS_1 [CLO1313_RS05890] or CLO1313_RS09495_CDS_1 [CLO1313_RS09495].
- 3 phosphoadenylylsulfate c + Reduced thioredoxin => H plus c + Adenosine 3 5 bisphosphate c + Sulfite_c + Oxidized thioredoxin in the cytosol. Phosphoadenylyl-sulfate reductase (thioredoxin) (EC 1.8.4.8), encoded by CLO1313_RS00625_CDS_1 [CLO1313_RS00625] or CLO1313_RS00630_CDS_1 [CLO1313_RS00630].
- H2O_c + Adenosine 3 5 bisphosphate c => AMP_c + Phosphate_c in the cytosol. 3',5'-bisphosphate nucleotidase (EC 2.7.1.25), encoded by CLO1313_RS00635_CDS_1 [CLO1313_RS00635].
- Acetyl CoA c + L Serine c => O Acetyl L serine c + CoA_c in the cytosol. Serine O-acetyltransferase (EC 2.3.1.30), encoded by CLO1313_RS13840_CDS_1 [CLO1313_RS13840].
- O Acetyl L serine c + H2S_c => Acetate_c + L Cysteine c in the cytosol. Cysteine synthase (EC 2.5.1.47, 2.5.1.65), encoded by CLO1313_RS12835_CDS_1 [CLO1313_RS12835] or CLO1313_RS11805_CDS_1 [CLO1313_RS11805] or CLO1313_RS11850_CDS_1 [CLO1313_RS11850] or CLO1313_RS12845_CDS_1 [CLO1313_RS12845].
- L Cysteine c + H2O_c => H2S_c + H plus c + NH3_c + Pyruvate_c in the cytosol. Cysteine Desulfhydrase (EC 4.4.1.1, 4.4.1.8), encoded by CLO1313_RS11800_CDS_1 [CLO1313_RS11800] or CLO1313_RS01965_CDS_1 [CLO1313_RS01965] or CLO1313_RS01970_CDS_1 [CLO1313_RS01970].
- Cys Gly c + H2O_c <=> L Cysteine c + Glycine_c in the cytosol. Alanyl aminopeptidase (cys-gly) (EC 3.4.11.1, 3.4.11.2, 3.4.11.23, 3.4.13.3), encoded by CLO1313_RS03625_CDS_1 [CLO1313_RS03625].
- O Acetyl L serine c + H2S2O3_c => Acetate_c + H plus c + S sulfocysteine c in the cytosol. O-acetyl-L-serine sulfhydrylase (EC 2.5.1.47, 2.5.1.48), encoded by CLO1313_RS11800_CDS_1 [CLO1313_RS11800] or CLO1313_RS12835_CDS_1 [CLO1313_RS12835] or CLO1313_RS11850_CDS_1 [CLO1313_RS11850] or CLO1313_RS12845_CDS_1 [CLO1313_RS12845] or GenBank_Cys/Met_metabolism_pyridoxal__phosphate__dependent_protein.
- O Acetyl L serine c + Reduced thioredoxin + H2S2O3_c => Acetate_c + L Cysteine c + H plus c + Sulfite_c + Oxidized thioredoxin in the cytosol. Cysteine synthase Thiosulfate (EC 2.5.1.47, 2.5.1.49), encoded by CLO1313_RS12835_CDS_1 [CLO1313_RS12835] or CLO1313_RS11805_CDS_1 [CLO1313_RS11805] or CLO1313_RS12845_CDS_1 [CLO1313_RS12845] or CLO1313_RS11850_CDS_1 [CLO1313_RS11850].
- L Cystine c + H2O_c => NH3_c + Pyruvate_c + Thiocysteine_c in the cytosol. Cystathionine beta-lyase, cystine (EC 4.4.1.1, 4.4.1.8), encoded by CLO1313_RS11800_CDS_1 [CLO1313_RS11800] or CLO1313_RS01965_CDS_1 [CLO1313_RS01965] or CLO1313_RS01970_CDS_1 [CLO1313_RS01970].
- L Glutamate c + Mercaptopyruvate_c => 2 Oxoglutarate c + L Cysteine c in the cytosol. Cysteine transaminase (EC 2.6.1.1), encoded by GenBank_aminotransferase_class_I_and_II_0580 or GenBank_aminotransferase_class_I_and_II_0755.
- L Cysteate c + 2 Oxoglutarate c <=> 3 Sulfopyruvate c + L Glutamate c in the cytosol. Aspartate aminotransferase, cysteate forming (EC 2.6.1.1), encoded by GenBank_aminotransferase_class_I_and_II_0580 or GenBank_aminotransferase_class_I_and_II_0755.

Genes: CLO1313_RS00635_CDS_1, CLO1313_RS13840_CDS_1, CLO1313_RS11800_CDS_1, CLO1313_RS01965_CDS_1, CLO1313_RS01970_CDS_1, GenBank_aminotransferase_class_I_and_II_0580, GenBank_aminotransferase_class_I_and_II_0755, CLO1313_RS12835_CDS_1, CLO1313_RS11805_CDS_1, CLO1313_RS11850_CDS_1, CLO1313_RS12845_CDS_1, CLO1313_RS03625_CDS_1, CLO1313_RS00625_CDS_1, CLO1313_RS00630_CDS_1, CLO1313_RS05890_CDS_1, CLO1313_RS09495_CDS_1, GenBank_Cys/Met_metabolism_pyridoxal__phosphate__dependent_protein